bin35.fa_assembly.RAST.mdl (vicru93/Community-scale-metabolic-modelling-in-AD): Cofactor and Prosthetic Group Biosynthesis
Organism: an organism or community that the file does not name
7 reactions and 4 genes.
The model file names no subsystems; reactions are grouped by the subsystem or pathway that their identifiers have in BiGG, VMH, KEGG or MetaCyc, so a group may be only a fragment of its pathway.

1. 1-Deoxy-D-xylulose kinase, EC 2.7.1.-
   ATP + 1-Deoxy-D-xylulose -> ADP + H+ + 1-deoxy-D-xylulose5-phosphate  (cytosol)
   Genes: bin35.fa_assembly.RAST.CDS.13_mRNA and bin35.fa_assembly.RAST.CDS.13

2. 4-amino-2-methyl-5-phosphomethylpyrimidine synthetase
   H2O + NAD + AIR <-> NADH + 2 Formate + 4 H+ + 4-Amino-5-phosphomethyl-2-methylpyrimidine  (cytosol)
   Genes: bin35.fa_assembly.RAST.CDS.1441 and bin35.fa_assembly.RAST.CDS.1441_mRNA

3. 2-octaprenyl-6-methoxyphenol hydroxylase (anaerobic)
   2-Octaprenyl-6-methoxyphenol + 3 H2O + 2 ATP + NAD -> 2-Octaprenyl-6-methoxy-1,4-benzoquinol + NADH + 2 ADP + 2 Phosphate + 3 H+  (cytosol)

4. protoporphyrinogen oxidase (anaerobic), EC 1.3.3.4
   ProtoporphyrinogenIX + 3 Fumarate -> Protoporphyrin + 3 Succinate  (cytosol)

5. S-adenosylmethione:2-demethylmenaquinone methyltransferase
   S-Adenosyl-L-methionine + 2-Demethylmenaquinone 8 -> S-Adenosyl-homocysteine + H+ + Menaquinone 8  (cytosol)

6. 2-Octaprenyl-3-methyl-6-methoxy-1,4-benzoquinol hydroxylase (anaerobic)
   2-Octaprenyl3-methyl-6-methoxy- 1,4-benzoquinol + 3 H2O + 2 ATP + NAD -> NADH + 2 ADP + 2 Phosphate + 3 H+ + 2-Octaprenyl-3-methyl-5-hydroxy-6-methoxy-1,4-benzoquinol  (cytosol)

7. 2-Octaprenylphenol hydroxylase (anaerobic)
   2-Octaprenylphenol + 3 H2O + 2 ATP + NAD -> 2-Octaprenyl-6-hydroxyphenol + NADH + 2 ADP + 2 Phosphate + 3 H+  (cytosol)

Genes: bin35.fa_assembly.RAST.CDS.13_mRNA, bin35.fa_assembly.RAST.CDS.13, bin35.fa_assembly.RAST.CDS.1441, bin35.fa_assembly.RAST.CDS.1441_mRNA